A KEGG organism pathway
Organism: Paenacidovorax monticola (Prokaryotes > Bacteria > Betaproteobacteria > Paenacidovorax)
Derived from the reference map by orthology, which does not show that the pathway is active here.

Reaction sequence 1
1) Acetyl-CoA + Oxaloacetate <=> Citrate. Citrate + CoA <=> Acetyl-CoA + H2O + Oxaloacetate (R00351, EC 2.3.3.1, 2.3.3.5). Catalysed by citrate synthase: H9L24_07300, H9L24_08635, H9L24_16325; 2-methylcitrate synthase: prpC (H9L24_04225).
2) Citrate => Isocitrate. Citrate <=> cis-Aconitate + H2O (R01325, EC 4.2.1.3). Catalysed by aconitate hydratase: H9L24_20975; aconitate hydratase 2 / 2-methylisocitrate dehydratase: acnB (H9L24_08540). Then: Isocitrate <=> cis-Aconitate + H2O (R01900, EC 4.2.1.3). Catalysed by aconitate hydratase: H9L24_20975; aconitate hydratase 2 / 2-methylisocitrate dehydratase: acnB. Alternatively: Citrate <=> Isocitrate (R01324, EC 4.2.1.3). Catalysed by aconitate hydratase: H9L24_20975; aconitate hydratase 2 / 2-methylisocitrate dehydratase: acnB.
3) Isocitrate => 2-Oxoglutarate. Isocitrate + NADP+ <=> Oxalosuccinate + NADPH + H+ (R01899, EC 1.1.1.42). Catalysed by isocitrate dehydrogenase: icd (H9L24_05365), H9L24_05380. Then: Oxalosuccinate <=> 2-Oxoglutarate + CO2 (R00268, EC 1.1.1.42). Catalysed by isocitrate dehydrogenase: icd, H9L24_05380. Alternatively: Isocitrate + NADP+ <=> 2-Oxoglutarate + CO2 + NADPH + H+ (R00267, EC 1.1.1.42). Catalysed by isocitrate dehydrogenase: icd, H9L24_05380.
4) 2-Oxoglutarate + Enzyme N6-(lipoyl)lysine => [Dihydrolipoyllysine-residue succinyltransferase] S-succinyldihydrolipoyllysine. 2-Oxoglutarate + Thiamin diphosphate <=> 3-Carboxy-1-hydroxypropyl-ThPP + CO2 (R00621, EC 1.2.4.2). Catalysed by 2-oxoglutarate dehydrogenase E1 component: H9L24_03615. Then: 3-Carboxy-1-hydroxypropyl-ThPP + Enzyme N6-(lipoyl)lysine <=> [Dihydrolipoyllysine-residue succinyltransferase] S-succinyldihydrolipoyllysine + Thiamin diphosphate (R03316, EC 1.2.4.2). Catalysed by 2-oxoglutarate dehydrogenase E1 component: H9L24_03615. Alternatively: 2-Oxoglutarate + Enzyme N6-(lipoyl)lysine <=> [Dihydrolipoyllysine-residue succinyltransferase] S-succinyldihydrolipoyllysine + CO2 (R01700, EC 1.2.4.2). Catalysed by 2-oxoglutarate dehydrogenase E1 component: H9L24_03615.
5) [Dihydrolipoyllysine-residue succinyltransferase] S-succinyldihydrolipoyllysine => Succinyl-CoA + Enzyme N6-(dihydrolipoyl)lysine. Succinyl-CoA + Enzyme N6-(dihydrolipoyl)lysine <=> CoA + [Dihydrolipoyllysine-residue succinyltransferase] S-succinyldihydrolipoyllysine (R02570, EC 2.3.1.61). Catalysed by 2-oxoglutarate dehydrogenase E2 component (dihydrolipoamide succinyltransferase): odhB (H9L24_03620).
6) Enzyme N6-(dihydrolipoyl)lysine => Enzyme N6-(lipoyl)lysine. Enzyme N6-(dihydrolipoyl)lysine + NAD+ <=> Enzyme N6-(lipoyl)lysine + NADH + H+ (R07618, EC 1.8.1.4). Catalysed by dihydrolipoyl dehydrogenase: lpdA (H9L24_03625), lpdA (H9L24_05140).
7) Succinyl-CoA <=> Succinate. ATP + Succinate + CoA <=> ADP + Orthophosphate + Succinyl-CoA (R00405, EC 6.2.1.5). Catalysed by succinyl-CoA synthetase alpha subunit: H9L24_16715; succinyl-CoA synthetase beta subunit: sucC (H9L24_16720). Alternatively: Succinyl-CoA + Acetate <=> Acetyl-CoA + Succinate (R10343, EC 2.8.3.18). Catalysed by succinyl-CoA:acetate CoA-transferase: H9L24_15235.
8) Succinate <=> Fumarate. Quinone + Succinate <=> Hydroquinone + Fumarate (R02164, EC 1.3.5.1). Catalysed by succinate dehydrogenase flavoprotein subunit: H9L24_08580; succinate dehydrogenase iron-sulfur subunit: H9L24_08585; succinate dehydrogenase cytochrome b subunit: sdhC (H9L24_08570); succinate dehydrogenase membrane anchor subunit: sdhD (H9L24_08575).
9) Fumarate <=> (S)-Malate. (S)-Malate <=> Fumarate + H2O (R01082, EC 4.2.1.2). Catalysed by fumarate hydratase, class I: H9L24_00515; fumarate hydratase, class II: fumC (H9L24_00520).
10) (S)-Malate <=> Oxaloacetate. (S)-Malate + NAD+ <=> Oxaloacetate + NADH + H+ (R00342, EC 1.1.1.37). Catalysed by malate dehydrogenase: H9L24_08560.

Reaction sequence 2
1) Acetyl-CoA + Oxaloacetate <=> Citrate. Reaction R00351 (H9L24_07300, H9L24_08635, H9L24_16325, prpC), as in step 1 of reaction sequence 1.
2) Citrate => cis-Aconitate. Reaction R01325 (H9L24_20975, acnB), as in step 2 of reaction sequence 1.
3) cis-Aconitate => Isocitrate. Reaction R01900 (H9L24_20975, acnB), as in step 2 of reaction sequence 1.
4) Isocitrate => Glyoxylate. Isocitrate <=> Succinate + Glyoxylate (R00479, EC 4.1.3.1). Catalysed by isocitrate/methylisocitrate lyase: aceA (H9L24_02220).
5) Acetyl-CoA + Glyoxylate <=> (S)-Malate. (S)-Malate + CoA <=> Acetyl-CoA + H2O + Glyoxylate (R00472, EC 2.3.3.9). Catalysed by malate synthase: H9L24_13280.
6) (S)-Malate <=> Oxaloacetate. Reaction R00342 (H9L24_08560), as in step 10 of reaction sequence 1.

Reaction sequence 3
1) Glycine + Lipoylprotein <=> [Protein]-S8-aminomethyldihydrolipoyllysine + CO2 (R03425, EC 1.4.4.2). Catalysed by glycine cleavage system P protein (glycine dehydrogenase): gcvP (H9L24_05935).
2) [Protein]-S8-aminomethyldihydrolipoyllysine + Tetrahydrofolate <=> Dihydrolipoylprotein + 5,10-Methylenetetrahydrofolate + Ammonia (R04125, EC 2.1.2.10). Catalysed by glycine cleavage system T protein (aminomethyltransferase): gcvT (H9L24_05925).
3) Dihydrolipoylprotein => Lipoylprotein. Dihydrolipoylprotein + NAD+ <=> Lipoylprotein + NADH + H+ (R03815, EC 1.8.1.4). Catalysed by dihydrolipoyl dehydrogenase: lpdA.
4) From the substrate of step 2: Glycine + Tetrahydrofolate => Ammonia + 5,10-Methylenetetrahydrofolate. Glycine + Tetrahydrofolate + NAD+ <=> 5,10-Methylenetetrahydrofolate + Ammonia + CO2 + NADH + H+ (R01221, EC 1.4.1.27). Catalysed by glycine cleavage system P protein (glycine dehydrogenase): gcvP; dihydrolipoyl dehydrogenase: lpdA; glycine cleavage system T protein (aminomethyltransferase): gcvT; glycine cleavage system H protein: gcvH (H9L24_05930).

Reaction sequence 4
1) 3-Phospho-D-glycerate => 3-Phosphonooxypyruvate. 3-Phospho-D-glycerate + NAD+ <=> 3-Phosphonooxypyruvate + NADH + H+ (R01513, EC 1.1.1.95). Catalysed by D-3-phosphoglycerate dehydrogenase / 2-oxoglutarate reductase: H9L24_03955, H9L24_05835, H9L24_17080.
2) 3-Phosphonooxypyruvate => O-Phospho-L-serine. O-Phospho-L-serine + 2-Oxoglutarate <=> 3-Phosphonooxypyruvate + L-Glutamate (R04173, EC 2.6.1.52). Catalysed by phosphoserine aminotransferase: serC (H9L24_06865).
3) O-Phospho-L-serine => L-Serine. O-Phospho-L-serine + H2O <=> L-Serine + Orthophosphate (R00582, EC 3.1.3.3). Catalysed by phosphoserine phosphatase: serB (H9L24_01070).

Reaction sequence 5
1) L-Serine => O-Acetyl-L-serine. L-Serine + Acetyl-CoA <=> O-Acetyl-L-serine + CoA (R00586, EC 2.3.1.30). Catalysed by serine O-acetyltransferase: H9L24_06335.
2) O-Acetyl-L-serine + Hydrogen sulfide => L-Cysteine. O-Acetyl-L-serine + Hydrogen sulfide <=> L-Cysteine + Acetate (R00897, EC 2.5.1.47). Catalysed by cysteine synthase: cysK (H9L24_12310).

Reaction sequence 6 (genes listed for only part of it)
1) CO2 + D-Ribulose 1,5-bisphosphate => 3-Phospho-D-glycerate. Reaction R00024. No gene is listed for this step.
2) 3-Phospho-D-glycerate <=> 3-Phospho-D-glyceroyl phosphate. ATP + 3-Phospho-D-glycerate <=> ADP + 3-Phospho-D-glyceroyl phosphate (R01512, EC 2.7.2.3). Catalysed by phosphoglycerate kinase: H9L24_16480.
3) 3-Phospho-D-glyceroyl phosphate <=> D-Glyceraldehyde 3-phosphate. Reaction R01061 or R01063. No gene is listed for this step.
4) D-Glyceraldehyde 3-phosphate <=> Glycerone phosphate (R01015, EC 5.3.1.1). Catalysed by triosephosphate isomerase (TIM): H9L24_09140.
5) D-Glyceraldehyde 3-phosphate + Glycerone phosphate <=> D-Fructose 1,6-bisphosphate. D-Fructose 1,6-bisphosphate <=> Glycerone phosphate + D-Glyceraldehyde 3-phosphate (R01068, EC 4.1.2.13). Catalysed by fructose-bisphosphate aldolase, class II: H9L24_16985.
6) D-Fructose 1,6-bisphosphate => D-Fructose 6-phosphate. D-Fructose 1,6-bisphosphate + H2O <=> D-Fructose 6-phosphate + Orthophosphate (R00762, EC 3.1.3.11). Catalysed by fructose-1,6-bisphosphatase I: H9L24_02415.
7) D-Fructose 6-phosphate + D-Glyceraldehyde 3-phosphate <=> D-Erythrose 4-phosphate + D-Xylulose 5-phosphate (R01067, EC 2.2.1.1). Catalysed by transketolase: tkt (H9L24_16900), H9L24_22005, H9L24_22010.
8) D-Erythrose 4-phosphate + Glycerone phosphate => Sedoheptulose 1,7-bisphosphate. Sedoheptulose 1,7-bisphosphate <=> Glycerone phosphate + D-Erythrose 4-phosphate (R01829, EC 4.1.2.13). Catalysed by fructose-bisphosphate aldolase, class II: H9L24_16985.
9) From the product of step 7: D-Erythrose 4-phosphate + D-Fructose 6-phosphate <=> Sedoheptulose 7-phosphate + D-Glyceraldehyde 3-phosphate. Reaction R08575. No gene is listed for this step.
10) From the product of step 8: Sedoheptulose 1,7-bisphosphate => Sedoheptulose 7-phosphate. Reaction R01845. No gene is listed for this step.
11) Sedoheptulose 7-phosphate + D-Glyceraldehyde 3-phosphate <=> D-Ribose 5-phosphate + D-Xylulose 5-phosphate (R01641, EC 2.2.1.1). Catalysed by transketolase: tkt, H9L24_22005, H9L24_22010.
12) D-Ribose 5-phosphate <=> D-Ribulose 5-phosphate (R01056, EC 5.3.1.6). Catalysed by ribose 5-phosphate isomerase A: rpiA (H9L24_05180).
13) From the product of step 11: D-Xylulose 5-phosphate <=> D-Ribulose 5-phosphate. D-Ribulose 5-phosphate <=> D-Xylulose 5-phosphate (R01529, EC 5.1.3.1). Catalysed by ribulose-phosphate 3-epimerase: rpe (H9L24_13035).
14) D-Ribulose 5-phosphate => D-Ribulose 1,5-bisphosphate. Reaction R01523. No gene is listed for this step.

Reaction sequence 7 (genes listed for only part of it)
1) alpha-D-Glucose => alpha-D-Glucose 6-phosphate. Reaction R01786 or R02189 or R09085. No gene is listed for this step.
2) alpha-D-Glucose 6-phosphate <=> D-Fructose 6-phosphate (R13199, EC 5.3.1.9). Catalysed by glucose-6-phosphate isomerase: pgi (H9L24_19280).
3) D-Fructose 6-phosphate => D-Fructose 1,6-bisphosphate. ATP + D-Fructose 6-phosphate <=> ADP + D-Fructose 1,6-bisphosphate (R00756, EC 2.7.1.11). Catalysed by 6-phosphofructokinase 2: H9L24_12860.
4) D-Fructose 1,6-bisphosphate <=> Glycerone phosphate + D-Glyceraldehyde 3-phosphate. Reaction R01068 (H9L24_16985), as in step 5 of reaction sequence 6.
5) Glycerone phosphate <=> D-Glyceraldehyde 3-phosphate. Reaction R01015 (H9L24_09140), as in step 4 of reaction sequence 6.
6) D-Glyceraldehyde 3-phosphate <=> 3-Phospho-D-glyceroyl phosphate. Reaction R01061 or R01063. No gene is listed for this step.
7) 3-Phospho-D-glyceroyl phosphate <=> 3-Phospho-D-glycerate. Reaction R01512 (H9L24_16480), as in step 2 of reaction sequence 6.
8) 3-Phospho-D-glycerate <=> 2-Phospho-D-glycerate. 2-Phospho-D-glycerate <=> 3-Phospho-D-glycerate (R01518, EC 5.4.2.11). Catalysed by 2,3-bisphosphoglycerate-dependent phosphoglycerate mutase: gpmA (H9L24_11060); 2,3-bisphosphoglycerate-dependent phosphoglycerate mutase: H9L24_15205, H9L24_17950, H9L24_20235.
9) 2-Phospho-D-glycerate <=> Phosphoenolpyruvate. 2-Phospho-D-glycerate <=> Phosphoenolpyruvate + H2O (R00658, EC 4.2.1.11). Catalysed by enolase 1/2/3: eno (H9L24_08800).
10) Phosphoenolpyruvate => Pyruvate. ATP + Pyruvate <=> ADP + Phosphoenolpyruvate (R00200, EC 2.7.1.40). Catalysed by pyruvate kinase: pyk (H9L24_16960).

Reaction sequence 8 (genes listed for only part of it)
1) beta-D-Glucose 6-phosphate => D-Glucono-1,5-lactone 6-phosphate. beta-D-Glucose 6-phosphate + NADP+ <=> D-Glucono-1,5-lactone 6-phosphate + NADPH + H+ (R02736, EC 1.1.1.363, 1.1.1.49). Catalysed by glucose-6-phosphate 1-dehydrogenase: zwf (H9L24_19270). Alternatively: beta-D-Glucose 6-phosphate + NAD+ <=> D-Glucono-1,5-lactone 6-phosphate + NADH + H+ (R10907, EC 1.1.1.363). Catalysed by glucose-6-phosphate 1-dehydrogenase: zwf.
2) D-Glucono-1,5-lactone 6-phosphate => 6-Phospho-D-gluconate. Reaction R02035. No gene is listed for this step.
3) 6-Phospho-D-gluconate => D-Ribulose 5-phosphate. Reaction R01528 or R10221. No gene is listed for this step.
4) D-Ribulose 5-phosphate <=> D-Xylulose 5-phosphate. Reaction R01529 (rpe), as in step 13 of reaction sequence 6.
5) From the product of step 3: D-Ribulose 5-phosphate <=> D-Ribose 5-phosphate. Reaction R01056 (rpiA), as in step 12 of reaction sequence 6.
6) D-Ribose 5-phosphate + D-Xylulose 5-phosphate <=> Sedoheptulose 7-phosphate + D-Glyceraldehyde 3-phosphate. Reaction R01641 (tkt, H9L24_22005, H9L24_22010), as in step 11 of reaction sequence 6.
7) Sedoheptulose 7-phosphate + D-Glyceraldehyde 3-phosphate <=> D-Erythrose 4-phosphate + D-Fructose 6-phosphate. Reaction R08575. No gene is listed for this step.
8) D-Erythrose 4-phosphate + D-Xylulose 5-phosphate <=> D-Fructose 6-phosphate + D-Glyceraldehyde 3-phosphate. Reaction R01067 (tkt, H9L24_22005, H9L24_22010), as in step 7 of reaction sequence 6.
9) D-Fructose 6-phosphate <=> alpha-D-Glucose 6-phosphate. Reaction R13199 (pgi), as in step 2 of reaction sequence 7.
10) alpha-D-Glucose 6-phosphate <=> beta-D-Glucose 6-phosphate (R02739, EC 5.3.1.9). Catalysed by glucose-6-phosphate isomerase: pgi.

Reaction sequence 9 (genes listed for only part of it)
1) Glycine => L-Serine. 5,10-Methylenetetrahydrofolate + Glycine + H2O <=> Tetrahydrofolate + L-Serine (R00945, EC 2.1.2.1). Catalysed by glycine hydroxymethyltransferase: H9L24_07580.
2) L-Serine => Hydroxypyruvate. Reaction R00588. No gene is listed for this step.
3) Hydroxypyruvate => D-Glycerate. D-Glycerate + NAD+ <=> Hydroxypyruvate + NADH + H+ (R01388, EC 1.1.1.29). Catalysed by glycerate dehydrogenase: H9L24_21970.
4) D-Glycerate => 2-Phospho-D-glycerate. D-Glycerate + ATP <=> 2-Phospho-D-glycerate + ADP (R08572, EC 2.7.1.165). Catalysed by glycerate 2-kinase: H9L24_20720.
5) 2-Phospho-D-glycerate <=> Phosphoenolpyruvate. Reaction R00658 (eno), as in step 9 of reaction sequence 7.
6) Phosphoenolpyruvate => Oxaloacetate. Orthophosphate + Oxaloacetate <=> H2O + Phosphoenolpyruvate + CO2 (R00345, EC 4.1.1.31). Catalysed by phosphoenolpyruvate carboxylase: ppc (H9L24_21420).
7) Oxaloacetate <=> (S)-Malate. Reaction R00342 (H9L24_08560), as in step 10 of reaction sequence 1.
8) (S)-Malate => L-Malyl-CoA. Reaction R01256. No gene is listed for this step.
9) L-Malyl-CoA <=> Glyoxylate. Reaction R00473. No gene is listed for this step.
10) Glyoxylate => Glycine. Reaction R00588. No gene is listed for this step.

Reaction sequence 10 (genes listed for only part of it)
1) Oxaloacetate + Propanoyl-CoA <=> 2-Methylcitrate. 2-Methylcitrate + CoA <=> Propanoyl-CoA + Oxaloacetate + H2O (R00931, EC 2.3.3.5). Catalysed by 2-methylcitrate synthase: prpC.
2) 2-Methylcitrate => 2-Methyl-trans-aconitate. 2-Methylcitrate <=> 2-Methyl-trans-aconitate + H2O (R11263, EC 4.2.1.117). Catalysed by 2-methylcitrate dehydratase (2-methyl-trans-aconitate forming): acnD (H9L24_04215).
3) 2-Methyl-trans-aconitate => (Z)-But-2-ene-1,2,3-tricarboxylate. Reaction R11264. No gene is listed for this step.
4) (Z)-But-2-ene-1,2,3-tricarboxylate <=> (2S,3R)-3-Hydroxybutane-1,2,3-tricarboxylate. (2S,3R)-3-Hydroxybutane-1,2,3-tricarboxylate <=> (Z)-But-2-ene-1,2,3-tricarboxylate + H2O (R04425, EC 4.2.1.99). Catalysed by aconitate hydratase 2 / 2-methylisocitrate dehydratase: acnB; aconitate hydratase A / 2-methylisocitrate dehydratase: H9L24_20975.
5) (2S,3R)-3-Hydroxybutane-1,2,3-tricarboxylate <=> Succinate. (2S,3R)-3-Hydroxybutane-1,2,3-tricarboxylate <=> Pyruvate + Succinate (R00409, EC 4.1.3.30). Catalysed by isocitrate/methylisocitrate lyase: aceA.
6) Succinate <=> Fumarate. Reaction R02164 (H9L24_08580, H9L24_08585, sdhC, sdhD), as in step 8 of reaction sequence 1.
7) Fumarate <=> (S)-Malate. Reaction R01082 (H9L24_00515, fumC), as in step 9 of reaction sequence 1.
8) (S)-Malate <=> Oxaloacetate. Reaction R00342 (H9L24_08560), as in step 10 of reaction sequence 1.

Reaction sequence 11 (genes listed for only part of it)
1) beta-D-Glucose 6-phosphate => D-Glucono-1,5-lactone 6-phosphate. Reaction R02736 (zwf), as in step 1 of reaction sequence 8.
2) D-Glucono-1,5-lactone 6-phosphate => 6-Phospho-D-gluconate. Reaction R02035. No gene is listed for this step.
3) 6-Phospho-D-gluconate => 2-Dehydro-3-deoxy-6-phospho-D-gluconate. 6-Phospho-D-gluconate <=> 2-Dehydro-3-deoxy-6-phospho-D-gluconate + H2O (R02036, EC 4.2.1.12). Catalysed by phosphogluconate dehydratase: H9L24_04805.
4) 2-Dehydro-3-deoxy-6-phospho-D-gluconate <=> D-Glyceraldehyde 3-phosphate + Pyruvate (R05605, EC 4.1.2.14). Catalysed by 2-dehydro-3-deoxyphosphogluconate aldolase / (4S)-4-hydroxy-2-oxoglutarate aldolase: eda (H9L24_04800).

Further reactions
  Acetyl-CoA => Malonyl-CoA. ATP + Acetyl-CoA + HCO3- <=> ADP + Orthophosphate + Malonyl-CoA (R00742, EC 6.4.1.2). Catalysed by acetyl-CoA carboxylase, biotin carboxylase subunit: accC (H9L24_11870); acetyl-CoA carboxylase carboxyl transferase subunit alpha: H9L24_22105; acetyl-CoA carboxylase carboxyl transferase subunit beta: H9L24_09470; acetyl-CoA carboxylase biotin carboxyl carrier protein: H9L24_11875; acetyl-CoA/propionyl-CoA/long-chain acyl-CoA carboxylase, biotin carboxylase, biotin carboxyl carrier protein: H9L24_20580.
  Propanoyl-CoA => (S)-Methylmalonyl-CoA. ATP + Propanoyl-CoA + HCO3- <=> ADP + Orthophosphate + (S)-Methylmalonyl-CoA (R01859, EC 6.4.1.3). Catalysed by propionyl-CoA carboxylase alpha subunit: H9L24_04445; acetyl-CoA/propionyl-CoA/long-chain acyl-CoA carboxylase, biotin carboxylase, biotin carboxyl carrier protein: H9L24_20580.
  3-Methylfumaryl-CoA => (3S)-Citramalyl-CoA. 3-Methylfumaryl-CoA + H2O <=> (3S)-Citramalyl-CoA (R09282, EC 4.2.1.153). Catalysed by 3-methylfumaryl-CoA hydratase: H9L24_14975.
  (S)-3-Hydroxybutanoyl-CoA <=> Acetoacetyl-CoA. (S)-3-Hydroxybutanoyl-CoA + NAD+ <=> Acetoacetyl-CoA + NADH + H+ (R01975, EC 1.1.1.35). Catalysed by 3-hydroxyacyl-CoA dehydrogenase: H9L24_03350, H9L24_04605, H9L24_12470.
  Acetoacetyl-CoA <=> Acetyl-CoA. 2 Acetyl-CoA <=> CoA + Acetoacetyl-CoA (R00238, EC 2.3.1.16, 2.3.1.9). Catalysed by acetyl-CoA C-acetyltransferase: H9L24_03355, H9L24_04315, H9L24_04610, H9L24_05980, H9L24_15525, H9L24_17300, H9L24_19045.
  Pyruvate => Phosphoenolpyruvate. ATP + Pyruvate + H2O <=> AMP + Phosphoenolpyruvate + Orthophosphate (R00199, EC 2.7.9.2). Catalysed by pyruvate, water dikinase: ppsA (H9L24_08025).
  Acetoacetyl-CoA <=> (R)-3-Hydroxybutanoyl-CoA. (R)-3-Hydroxybutanoyl-CoA + NADP+ <=> Acetoacetyl-CoA + NADPH + H+ (R01977, EC 1.1.1.36). Catalysed by acetoacetyl-CoA reductase: phbB (H9L24_04320).
  Acetate => Acetyl-CoA. ATP + Acetate + CoA <=> AMP + Diphosphate + Acetyl-CoA (R00235, EC 6.2.1.1). Catalysed by acetyl-CoA synthetase: acs (H9L24_00560).
  10-Formyltetrahydrofolate => 5,10-Methenyltetrahydrofolate. 5,10-Methenyltetrahydrofolate + H2O <=> 10-Formyltetrahydrofolate + H+ (R01655, EC 3.5.4.9). Catalysed by methylenetetrahydrofolate dehydrogenase (NADP+) / methenyltetrahydrofolate cyclohydrolase: folD (H9L24_05165).
  5,10-Methenyltetrahydrofolate => 5,10-Methylenetetrahydrofolate. 5,10-Methylenetetrahydrofolate + NADP+ <=> 5,10-Methenyltetrahydrofolate + NADPH (R01220, EC 1.5.1.5). Catalysed by methylenetetrahydrofolate dehydrogenase (NADP+) / methenyltetrahydrofolate cyclohydrolase: folD.
  5,10-Methylenetetrahydrofolate => 5-Methyltetrahydrofolate. 5-Methyltetrahydrofolate + NAD+ <=> 5,10-Methylenetetrahydrofolate + NADH + H+ (R07168, EC 1.5.1.54). Catalysed by methylenetetrahydrofolate reductase (NADH): metF (H9L24_17610).
  Propanoyl-CoA => Propenoyl-CoA. Electron-transferring flavoprotein + Propanoyl-CoA <=> Reduced electron-transferring flavoprotein + Propenoyl-CoA (R04432, EC 1.3.8.1). Catalysed by butyryl-CoA dehydrogenase: H9L24_03080, H9L24_17315.
  3-Oxopropanoate => Acetyl-CoA. 3-Oxopropanoate + CoA + NAD+ <=> Acetyl-CoA + CO2 + NADH + H+ (R00705, EC 1.2.1.18, 1.2.1.27). Catalysed by malonate-semialdehyde dehydrogenase (acetylating) / methylmalonate-semialdehyde dehydrogenase: H9L24_04125, H9L24_12490, H9L24_16150.
  3-Oxopropanoate => Acetyl-CoA. 3-Oxopropanoate + CoA + NADP+ <=> Acetyl-CoA + CO2 + NADPH + H+ (R00706, EC 1.2.1.18). Catalysed by malonate-semialdehyde dehydrogenase (acetylating) / methylmalonate-semialdehyde dehydrogenase: H9L24_04125, H9L24_12490, H9L24_16150.
  (S)-Malate <=> Pyruvate + CO2. (S)-Malate + NADP+ <=> Pyruvate + CO2 + NADPH + H+ (R00216, EC 1.1.1.40). Catalysed by malate dehydrogenase (oxaloacetate-decarboxylating)(NADP+): H9L24_16100, H9L24_20665.
  D-Ribose 5-phosphate <=> 5-Phospho-alpha-D-ribose 1-diphosphate. ATP + D-Ribose 5-phosphate <=> AMP + 5-Phospho-alpha-D-ribose 1-diphosphate (R01049, EC 2.7.6.1). Catalysed by ribose-phosphate pyrophosphokinase: H9L24_20320.
  2-Oxoglutarate <=> L-Glutamate. L-Glutamate + NADP+ + H2O <=> 2-Oxoglutarate + Ammonia + NADPH + H+ (R00248, EC 1.4.1.3). Catalysed by glutamate dehydrogenase (NAD(P)+): H9L24_14925.
  Pyruvate => Acetyl-CoA. Pyruvate + CoA + NAD+ <=> Acetyl-CoA + CO2 + NADH + H+ (R00209, EC 1.2.1.104). Catalysed by pyruvate dehydrogenase E1 component: aceE (H9L24_05150), mdeB (H9L24_08155); dihydrolipoyl dehydrogenase: lpdA; pyruvate dehydrogenase E2 component (dihydrolipoyllysine-residue acetyltransferase): aceF (H9L24_05145).
  Butanoyl-CoA => Crotonoyl-CoA. Butanoyl-CoA + FAD <=> FADH2 + Crotonoyl-CoA (R01175, EC 1.3.8.1). Catalysed by butyryl-CoA dehydrogenase: H9L24_03080, H9L24_17315.
  (S)-3-Hydroxybutanoyl-CoA <=> Acetoacetyl-CoA. (S)-3-Hydroxybutanoyl-CoA + NADP+ <=> Acetoacetyl-CoA + NADPH + H+ (R01976, EC 1.1.1.157). Catalysed by 3-hydroxybutyryl-CoA dehydrogenase: H9L24_02830, H9L24_17795.
  2-Oxoglutarate => Succinyl-CoA. 2-Oxoglutarate + CoA + NAD+ <=> Succinyl-CoA + CO2 + NADH + H+ (R08549, EC 1.2.1.105). Catalysed by 2-oxoglutarate dehydrogenase E1 component: H9L24_03615; dihydrolipoyl dehydrogenase: lpdA; 2-oxoglutarate dehydrogenase E2 component (dihydrolipoamide succinyltransferase): odhB.
  alpha-D-Glucose 6-phosphate <=> beta-D-Fructose 6-phosphate (R02740, EC 5.3.1.9). Catalysed by glucose-6-phosphate isomerase: pgi.
  L-Serine => Ammonia + Pyruvate. L-Serine <=> Pyruvate + Ammonia (R00220, EC 4.3.1.17, 4.3.1.19). Catalysed by L-serine dehydratase: H9L24_00430; threonine dehydratase: H9L24_10790, H9L24_15045, H9L24_18655, ilvA (H9L24_19185).
  Formate => CO2. Formate + NAD+ <=> H+ + CO2 + NADH (R00519, EC 1.17.1.9). Catalysed by formate dehydrogenase iron-sulfur subunit: H9L24_10875; formate dehydrogenase subunit gamma: H9L24_10865; formate dehydrogenase beta subunit: H9L24_10915.
  D-Gluconic acid => 6-Phospho-D-gluconate. ATP + D-Gluconic acid <=> ADP + 6-Phospho-D-gluconate (R01737, EC 2.7.1.12). Catalysed by gluconokinase: H9L24_04825.
  Formaldehyde => Formate. S-Formylglutathione + H2O <=> Formate + Glutathione (R00527, EC 3.1.2.12). Catalysed by S-formylglutathione hydrolase: fghA (H9L24_08610).
  Formaldehyde => Formate. S-(Hydroxymethyl)glutathione + NAD+ <=> S-Formylglutathione + NADH + H+ (R06983, EC 1.1.1.284). Catalysed by S-(hydroxymethyl)glutathione dehydrogenase / alcohol dehydrogenase: H9L24_08605.
  Formamide => Formate + Ammonia. Formamide + H2O <=> Formate + Ammonia (R00524, EC 3.5.1.49). Catalysed by formamidase: H9L24_14840.
  Links beta-D-Glucose and D-Glucono-1,5-lactone. beta-D-Glucose + NAD+ <=> D-Glucono-1,5-lactone + NADH + H+ (R01520, EC 1.1.1.47). Catalysed by glucose 1-dehydrogenase: H9L24_04740.
  D-Glucono-1,5-lactone => D-Gluconic acid. D-Glucono-1,5-lactone + H2O <=> D-Gluconic acid (R01519, EC 3.1.1.17). Catalysed by gluconolactonase: H9L24_05815, H9L24_13245, H9L24_17070.
  Links beta-D-Glucose and D-Glucono-1,5-lactone. beta-D-Glucose + NADP+ <=> D-Glucono-1,5-lactone + NADPH + H+ (R01521, EC 1.1.1.47). Catalysed by glucose 1-dehydrogenase: H9L24_04740.

This pathway is Carbon metabolism - Paenacidovorax monticola.
KEGG pathway amon01200
Class: Pathway map

Carbon metabolism is the most basic aspect of life. This map presents an overall view of central carbon metabolism, where the number of carbons is shown for each compound denoted by a circle, excluding a cofactor (CoA, CoM, THF, or THMPT) that is replaced by an asterisk. The map contains carbon utilization pathways of glycolysis (map00010), pentose phosphate pathway (map00030), and citrate cycle (map00020), and six known carbon fixation pathways (map00710 and map00720) as well as some pathways of methane metabolism (map00680). The six carbon fixation pathways are: (1) reductive pentose phosphate cycle (Calvin cycle) in plants and cyanobacteria that perform oxygenic photosynthesis, (2) reductive citrate cycle in photosynthetic green sulfur bacteria and some chemolithoautotrophs, (3) 3-hydroxypropionate bi-cycle in photosynthetic green nonsulfur bacteria, two variants of 4-hydroxybutyrate pathways in Crenarchaeota called (4) hydroxypropionate-hydroxybutyrate cycle and (5) dicarboxylate-hydroxybutyrate cycle, and (6) reductive acetyl-CoA pathway in methanogenic bacteria.

Modules complete in this genome
  Serine biosynthesis, glycerate-3P => serine (M00020)
  Cysteine biosynthesis, serine => cysteine (M00021)
  Citrate cycle, first carbon oxidation, oxaloacetate => 2-oxoglutarate (M00010)
  Citrate cycle, second carbon oxidation, 2-oxoglutarate => oxaloacetate (M00011)
  Glyoxylate cycle (M00012)
  PRPP biosynthesis, ribose-5P => PRPP (M00005)
  Citrate cycle (TCA cycle, Krebs cycle) (M00009)
  Glycine cleavage system (M00621)
  CAM (Crassulacean acid metabolism), dark (M00168)
  Pyruvate oxidation, pyruvate => acetyl-CoA (M00307)
